A KEGG organism pathway
Organism: Filifactor alocis (Prokaryotes > Bacteria > Clostridia > Filifactor)
Derived from the reference map by orthology, which does not show that the pathway is active here.
Only part of this genome's gene assignments is listed here.

[Reaction sequence 1]
Step 1: Acetyl-[acyl-carrier protein] + Malonyl-[acyl-carrier protein] => Acetoacetyl-[acp]. Acetyl-[acyl-carrier protein] + Malonyl-[acyl-carrier protein] <=> Acetoacetyl-[acp] + CO2 + Acyl-carrier protein (R04355, EC 2.3.1.179). Catalysed by 3-oxoacyl-[acyl-carrier-protein] synthase II: fabF (HMPREF0389_00929).
Step 2: Acetoacetyl-[acp] => (3R)-3-Hydroxybutanoyl-[acyl-carrier protein]. (3R)-3-Hydroxybutanoyl-[acyl-carrier protein] + NADP+ <=> Acetoacetyl-[acp] + NADPH + H+ (R04533, EC 1.1.1.100). Catalysed by 3-oxoacyl-[acyl-carrier protein] reductase: HMPREF0389_00904, fabG (HMPREF0389_00930), HMPREF0389_01112.
Step 3: (3R)-3-Hydroxybutanoyl-[acyl-carrier protein] => But-2-enoyl-[acyl-carrier protein]. (3R)-3-Hydroxybutanoyl-[acyl-carrier protein] <=> But-2-enoyl-[acyl-carrier protein] + H2O (R04428, EC 4.2.1.59). Catalysed by 3-hydroxyacyl-[acyl-carrier-protein] dehydratase: fabZ (HMPREF0389_00928).
Step 4: But-2-enoyl-[acyl-carrier protein] => Butyryl-[acp]. Butyryl-[acp] + NAD+ <=> But-2-enoyl-[acyl-carrier protein] + NADH + H+ (R04429, EC 1.3.1.9). Catalysed by enoyl-[acyl-carrier protein] reductase II: HMPREF0389_00933.
Step 5: Butyryl-[acp] + Malonyl-[acyl-carrier protein] => 3-Oxohexanoyl-[acp]. Butyryl-[acp] + Malonyl-[acyl-carrier protein] <=> 3-Oxohexanoyl-[acp] + CO2 + Acyl-carrier protein (R04952, EC 2.3.1.179). Catalysed by 3-oxoacyl-[acyl-carrier-protein] synthase II: fabF.
Step 6: 3-Oxohexanoyl-[acp] => (3R)-3-Hydroxyhexanoyl-[acyl-carrier protein]. (3R)-3-Hydroxyhexanoyl-[acyl-carrier protein] + NADP+ <=> 3-Oxohexanoyl-[acp] + NADPH + H+ (R04953, EC 1.1.1.100). Catalysed by 3-oxoacyl-[acyl-carrier protein] reductase: HMPREF0389_00904, fabG, HMPREF0389_01112.
Step 7: (3R)-3-Hydroxyhexanoyl-[acyl-carrier protein] => trans-Hex-2-enoyl-[acp]. (3R)-3-Hydroxyhexanoyl-[acyl-carrier protein] <=> trans-Hex-2-enoyl-[acp] + H2O (R04954, EC 4.2.1.59). Catalysed by 3-hydroxyacyl-[acyl-carrier-protein] dehydratase: fabZ.
Step 8: trans-Hex-2-enoyl-[acp] => Hexanoyl-[acp]. Hexanoyl-[acp] + NAD+ <=> trans-Hex-2-enoyl-[acp] + NADH + H+ (R04955, EC 1.3.1.9). Catalysed by enoyl-[acyl-carrier protein] reductase II: HMPREF0389_00933.
Step 9: Hexanoyl-[acp] + Malonyl-[acyl-carrier protein] => 3-Oxooctanoyl-[acp]. Hexanoyl-[acp] + Malonyl-[acyl-carrier protein] <=> 3-Oxooctanoyl-[acp] + CO2 + Acyl-carrier protein (R04957, EC 2.3.1.179). Catalysed by 3-oxoacyl-[acyl-carrier-protein] synthase II: fabF.
Step 10: 3-Oxooctanoyl-[acp] => (3R)-3-Hydroxyoctanoyl-[acyl-carrier protein]. (3R)-3-Hydroxyoctanoyl-[acyl-carrier protein] + NADP+ <=> 3-Oxooctanoyl-[acp] + NADPH + H+ (R04536, EC 1.1.1.100). Catalysed by 3-oxoacyl-[acyl-carrier protein] reductase: HMPREF0389_00904, fabG, HMPREF0389_01112.
Step 11: (3R)-3-Hydroxyoctanoyl-[acyl-carrier protein] => trans-Oct-2-enoyl-[acp]. (3R)-3-Hydroxyoctanoyl-[acyl-carrier protein] <=> trans-Oct-2-enoyl-[acp] + H2O (R04537, EC 4.2.1.59). Catalysed by 3-hydroxyacyl-[acyl-carrier-protein] dehydratase: fabZ.
Step 12: trans-Oct-2-enoyl-[acp] => Octanoyl-[acp]. Octanoyl-[acp] + NAD+ <=> trans-Oct-2-enoyl-[acp] + NADH + H+ (R04958, EC 1.3.1.9). Catalysed by enoyl-[acyl-carrier protein] reductase II: HMPREF0389_00933.
Step 13: Octanoyl-[acp] + Malonyl-[acyl-carrier protein] => 3-Oxodecanoyl-[acp]. Octanoyl-[acp] + Malonyl-[acyl-carrier protein] <=> 3-Oxodecanoyl-[acp] + CO2 + Acyl-carrier protein (R04960, EC 2.3.1.179). Catalysed by 3-oxoacyl-[acyl-carrier-protein] synthase II: fabF.
Step 14: 3-Oxodecanoyl-[acp] => (3R)-3-Hydroxydecanoyl-[acyl-carrier protein]. (3R)-3-Hydroxydecanoyl-[acyl-carrier protein] + NADP+ <=> 3-Oxodecanoyl-[acp] + NADPH (R04534, EC 1.1.1.100). Catalysed by 3-oxoacyl-[acyl-carrier protein] reductase: HMPREF0389_00904, fabG, HMPREF0389_01112.
Step 15: (3R)-3-Hydroxydecanoyl-[acyl-carrier protein] => trans-Dec-2-enoyl-[acp]. (3R)-3-Hydroxydecanoyl-[acyl-carrier protein] <=> trans-Dec-2-enoyl-[acp] + H2O (R04535, EC 4.2.1.59). Catalysed by 3-hydroxyacyl-[acyl-carrier-protein] dehydratase: fabZ.
Step 16: trans-Dec-2-enoyl-[acp] => Decanoyl-[acp]. Decanoyl-[acp] + NAD+ <=> trans-Dec-2-enoyl-[acp] + NADH + H+ (R04961, EC 1.3.1.9). Catalysed by enoyl-[acyl-carrier protein] reductase II: HMPREF0389_00933.
Step 17: Decanoyl-[acp] + Malonyl-[acyl-carrier protein] => 3-Oxododecanoyl-[acp]. Decanoyl-[acp] + Malonyl-[acyl-carrier protein] <=> 3-Oxododecanoyl-[acp] + CO2 + Acyl-carrier protein (R04963, EC 2.3.1.179). Catalysed by 3-oxoacyl-[acyl-carrier-protein] synthase II: fabF.
Step 18: 3-Oxododecanoyl-[acp] => (3R)-3-Hydroxydodecanoyl-[acyl-carrier protein]. (3R)-3-Hydroxydodecanoyl-[acyl-carrier protein] + NADP+ <=> 3-Oxododecanoyl-[acp] + NADPH + H+ (R04964, EC 1.1.1.100). Catalysed by 3-oxoacyl-[acyl-carrier protein] reductase: HMPREF0389_00904, fabG, HMPREF0389_01112.
Step 19: (3R)-3-Hydroxydodecanoyl-[acyl-carrier protein] => trans-Dodec-2-enoyl-[acp]. (3R)-3-Hydroxydodecanoyl-[acyl-carrier protein] <=> trans-Dodec-2-enoyl-[acp] + H2O (R04965, EC 4.2.1.59). Catalysed by 3-hydroxyacyl-[acyl-carrier-protein] dehydratase: fabZ.
Step 20: trans-Dodec-2-enoyl-[acp] => Dodecanoyl-[acyl-carrier protein]. Dodecanoyl-[acyl-carrier protein] + NAD+ <=> trans-Dodec-2-enoyl-[acp] + NADH + H+ (R04724, EC 1.3.1.9). Catalysed by enoyl-[acyl-carrier protein] reductase II: HMPREF0389_00933.
Step 21: Dodecanoyl-[acyl-carrier protein] + Malonyl-[acyl-carrier protein] => 3-Oxotetradecanoyl-[acp]. Dodecanoyl-[acyl-carrier protein] + Malonyl-[acyl-carrier protein] <=> 3-Oxotetradecanoyl-[acp] + CO2 + Acyl-carrier protein (R04726, EC 2.3.1.179). Catalysed by 3-oxoacyl-[acyl-carrier-protein] synthase II: fabF.
Step 22: 3-Oxotetradecanoyl-[acp] => (3R)-3-Hydroxytetradecanoyl-[acyl-carrier protein]. (3R)-3-Hydroxytetradecanoyl-[acyl-carrier protein] + NADP+ <=> 3-Oxotetradecanoyl-[acp] + NADPH + H+ (R04566, EC 1.1.1.100). Catalysed by 3-oxoacyl-[acyl-carrier protein] reductase: HMPREF0389_00904, fabG, HMPREF0389_01112.
Step 23: (3R)-3-Hydroxytetradecanoyl-[acyl-carrier protein] => trans-Tetradec-2-enoyl-[acp]. (3R)-3-Hydroxytetradecanoyl-[acyl-carrier protein] <=> trans-Tetradec-2-enoyl-[acp] + H2O (R04568, EC 4.2.1.59). Catalysed by 3-hydroxyacyl-[acyl-carrier-protein] dehydratase: fabZ.
Step 24: trans-Tetradec-2-enoyl-[acp] => Tetradecanoyl-[acp]. Tetradecanoyl-[acp] + NAD+ <=> trans-Tetradec-2-enoyl-[acp] + NADH + H+ (R04966, EC 1.3.1.9). Catalysed by enoyl-[acyl-carrier protein] reductase II: HMPREF0389_00933.
Step 25: Tetradecanoyl-[acp] + Malonyl-[acyl-carrier protein] => 3-Oxohexadecanoyl-[acp]. Tetradecanoyl-[acp] + Malonyl-[acyl-carrier protein] <=> 3-Oxohexadecanoyl-[acp] + CO2 + Acyl-carrier protein (R04968, EC 2.3.1.179). Catalysed by 3-oxoacyl-[acyl-carrier-protein] synthase II: fabF.
Step 26: 3-Oxohexadecanoyl-[acp] => (3R)-3-Hydroxypalmitoyl-[acyl-carrier protein]. (3R)-3-Hydroxypalmitoyl-[acyl-carrier protein] + NADP+ <=> 3-Oxohexadecanoyl-[acp] + NADPH + H+ (R04543, EC 1.1.1.100). Catalysed by 3-oxoacyl-[acyl-carrier protein] reductase: HMPREF0389_00904, fabG, HMPREF0389_01112.
Step 27: (3R)-3-Hydroxypalmitoyl-[acyl-carrier protein] => trans-Hexadec-2-enoyl-[acp]. (3R)-3-Hydroxypalmitoyl-[acyl-carrier protein] <=> trans-Hexadec-2-enoyl-[acp] + H2O (R04544, EC 4.2.1.59). Catalysed by 3-hydroxyacyl-[acyl-carrier-protein] dehydratase: fabZ.
Step 28: trans-Hexadec-2-enoyl-[acp] => Hexadecanoyl-[acp]. Hexadecanoyl-[acp] + NAD+ <=> trans-Hexadec-2-enoyl-[acp] + NADH + H+ (R04969, EC 1.3.1.9). Catalysed by enoyl-[acyl-carrier protein] reductase II: HMPREF0389_00933.

[Reaction sequence 2 (genes listed for only part of it)]
Step 1: Acetyl-CoA => Malonyl-CoA. ATP + Acetyl-CoA + HCO3- <=> ADP + Orthophosphate + Malonyl-CoA (R00742, EC 6.4.1.2). Catalysed by acetyl-CoA carboxylase, biotin carboxylase subunit: accC (HMPREF0389_00937); acetyl-CoA carboxylase carboxyl transferase subunit alpha: accA (HMPREF0389_00935); acetyl-CoA carboxylase biotin carboxyl carrier protein: accB (HMPREF0389_00938).
Step 2: Malonyl-CoA => Malonyl-[acyl-carrier protein]. Malonyl-CoA + Acyl-carrier protein <=> CoA + Malonyl-[acyl-carrier protein] (R01626, EC 2.3.1.39). Catalysed by [acyl-carrier-protein] S-malonyltransferase: HMPREF0389_00931.
Step 3: From the substrate of step 1: Acetyl-CoA => Acetyl-[acyl-carrier protein]. Reaction R01624.
Step 4: Acetyl-[acyl-carrier protein] + Malonyl-[acyl-carrier protein] => Acetoacetyl-[acp]. Reaction R04355 (fabF), as in step 1 of reaction sequence 1.
  Alternative to steps 3-4: Acetyl-CoA + Malonyl-[acyl-carrier protein] => Acetoacetyl-[acp]. Acetyl-CoA + Malonyl-[acyl-carrier protein] <=> Acetoacetyl-[acp] + CoA + CO2 (R10707, EC 2.3.1.180). Catalysed by 3-oxoacyl-[acyl-carrier-protein] synthase III: fabHA (HMPREF0389_00934).

[Further reactions]
  Hexanoyl-CoA => trans-Hex-2-enoyl-CoA. Hexanoyl-CoA + FAD <=> trans-Hex-2-enoyl-CoA + FADH2 (R04751, EC 1.3.8.1). Catalysed by butyryl-CoA dehydrogenase: HMPREF0389_00744.
  3-Oxohexanoyl-CoA <=> Butanoyl-CoA + Acetyl-CoA. Acetyl-CoA + Butanoyl-CoA <=> CoA + 3-Oxohexanoyl-CoA (R01177, EC 2.3.1.9). Catalysed by acetyl-CoA C-acetyltransferase: HMPREF0389_00745.
  Butanoyl-CoA <=> Crotonoyl-CoA. Butanoyl-CoA + FAD <=> FADH2 + Crotonoyl-CoA (R01175, EC 1.3.8.1). Catalysed by butyryl-CoA dehydrogenase: HMPREF0389_00744.
  Acetoacetyl-CoA <=> Acetyl-CoA. 2 Acetyl-CoA <=> CoA + Acetoacetyl-CoA (R00238, EC 2.3.1.9). Catalysed by acetyl-CoA C-acetyltransferase: HMPREF0389_00745.
  Hexadecanoyl-[acp] => 3-Oxostearoyl-[acp]. Hexadecanoyl-[acp] + Malonyl-[acyl-carrier protein] <=> 3-Oxostearoyl-[acp] + Acyl-carrier protein + CO2 (R07762, EC 2.3.1.179). Catalysed by 3-oxoacyl-[acyl-carrier-protein] synthase II: fabF.
  3-Oxostearoyl-[acp] => (3R)-3-Hydroxyoctadecanoyl-[acyl-carrier protein]. 3-Oxostearoyl-[acp] + NADPH + H+ <=> (3R)-3-Hydroxyoctadecanoyl-[acyl-carrier protein] + NADP+ (R07763, EC 1.1.1.100). Catalysed by 3-oxoacyl-[acyl-carrier protein] reductase: HMPREF0389_00904, fabG, HMPREF0389_01112.
  (3R)-3-Hydroxyoctadecanoyl-[acyl-carrier protein] => (2E)-Octadecenoyl-[acp]. (3R)-3-Hydroxyoctadecanoyl-[acyl-carrier protein] <=> (2E)-Octadecenoyl-[acp] + H2O (R07764, EC 2.3.1.-, 4.2.1.-). Catalysed by 3-hydroxyacyl-[acyl-carrier-protein] dehydratase: fabZ.
  (2E)-Octadecenoyl-[acp] => Octadecanoyl-[acyl-carrier protein]. (2E)-Octadecenoyl-[acp] + NADH + H+ <=> Octadecanoyl-[acyl-carrier protein] + NAD+ (R07765, EC 1.3.1.9). Catalysed by enoyl-[acyl-carrier protein] reductase II: HMPREF0389_00933.

The pathway described above: Fatty acid metabolism - Filifactor alocis
KEGG pathway faa01212
Class: Pathway map

[Modules complete in this genome]
  Fatty acid biosynthesis, elongation (M00083)
